One subsystem of AGORA2 Ruminiclostridium nov ERR1022440, a genome-scale metabolic model of Ruminiclostridium nov ERR1022440, version 2.01: 10 reactions and 6 genes.

1. 4-amino-4-deoxychorismate synthase, EC 2.6.1.85
   chorismate + L-glutamine → 4-amino-4-deoxychorismate + L-glutamate  (cytosol)
   Genes: ERR1022440.contigs.RAST.CDS.665

2. dihydrofolate synthase, EC 6.3.2.12
   ATP + Dihydropteroate + L-glutamate → ADP + 7,8-Dihydrofolate + H+ + phosphate  (cytosol)
   Genes: ERR1022440.contigs.RAST.CDS.2601 and ERR1022440.contigs.RAST.CDS.2601

3. Folylpolyglutamate Synthetase (10Fthf), EC 6.3.2.17
   10-Formyltetrahydrofolate + ATP + 4 L-glutamate → 10-formyltetrahydrofolate-[Glu](5) + ADP + 3 H2O + H+ + phosphate  (cytosol)
   Genes: ERR1022440.contigs.RAST.CDS.2601 and ERR1022440.contigs.RAST.CDS.2601

4. TetrahydrofolateL-glutamate gamma-ligase (ADP-forming), EC 6.3.2.17
   ATP + L-glutamate + 5,6,7,8-Tetrahydrofolate → ADP + H+ + phosphate + Tetrahydrofolyl-[Glu](2)  (cytosol)
   Genes: ERR1022440.contigs.RAST.CDS.2601 and ERR1022440.contigs.RAST.CDS.2601

5. tetrahydrofolate NADP oxidoreductase, reversed, EC 1.5.1.3
   Folate + H+ + 2 NADPH → 2 NADP+ + 5,6,7,8-Tetrahydrofolate  (cytosol)

6. Formate-Tetrahydrofolate Ligase, EC 6.3.2.17
   ATP + Formate + 5,6,7,8-Tetrahydrofolate → 10-Formyltetrahydrofolate + ADP + phosphate  (cytosol)
   Genes: ERR1022440.contigs.RAST.CDS.903

7. Methenyltetrahydrofolate Cyclohydrolase, EC 3.5.4.9
   H2O + 5,10-Methenyltetrahydrofolate ⇌ 10-Formyltetrahydrofolate + H+  (cytosol)
   Genes: ERR1022440.contigs.RAST.CDS.903 or (ERR1022440.contigs.RAST.CDS.2316 and ERR1022440.contigs.RAST.CDS.2316)

8. 5-Formethyltetrahydrofolate Cyclo-Ligase, EC 6.3.3.2
   5-formyltetrahydrofolate(2-) + ATP → ADP + 5,10-Methenyltetrahydrofolate + phosphate  (cytosol)
   Genes: ERR1022440.contigs.RAST.CDS.1405

9. Methylenetetrahydrofolate Dehydrogenase (NADP), EC 1.5.1.5
   5,10-Methylenetetrahydrofolate + NADP+ ⇌ 5,10-Methenyltetrahydrofolate + NADPH  (cytosol)
   Genes: ERR1022440.contigs.RAST.CDS.2316 and ERR1022440.contigs.RAST.CDS.2316

10. methylenetetrahydrofolate reductase NADPH2, EC 1.5.1.20
   5-Methyltetrahydrofolate + NADP+ ⇌ 2 H+ + 5,10-Methylenetetrahydrofolate + NADPH  (cytosol)
   Genes: ERR1022440.contigs.RAST.CDS.1335

Genes: ERR1022440.contigs.RAST.CDS.665, ERR1022440.contigs.RAST.CDS.2601, ERR1022440.contigs.RAST.CDS.1405, ERR1022440.contigs.RAST.CDS.903, ERR1022440.contigs.RAST.CDS.1335, ERR1022440.contigs.RAST.CDS.2316

Subsystem: Folate metabolism